album_for_community (mishakula-group/Dechloromonas_agitata_GSM): Valine, leucine and isoleucine biosynthesis
Organism: an organism or community that the file does not name
10 reactions and 6 genes.
The model file names no subsystems; reactions are grouped by the subsystem or pathway that their identifiers have in BiGG, VMH, KEGG or MetaCyc, so a group may be only a fragment of its pathway.

1. (S)-2-Aceto-2-hydroxybutanoate:NADP+ oxidoreductase (isomerizing) (rxn03436_c), EC 1.1.1.86, 5.4.99.3
   2-Aceto-2-hydroxybutanoate-c ⇌ R-3-Hydroxy-3-methyl-2-oxopentanoate-c  (cytosol)
   Genes: Malb_1575 or Malb_1575

2. (R)-2,3-Dihydroxy-3-methylpentanoate:NADP+ oxidoreductase (rxn03435_c), EC 1.1.1.86
   NADP-c + 2-3-Dihydroxy-3-methylvalerate-c ⇌ H-e + NADPH-c + R-3-Hydroxy-3-methyl-2-oxopentanoate-c  (cytosol)
   Genes: Malb_1575 or Malb_1575

3. 3-Isopropylmalate:NAD+ oxidoreductase (rxn03062_c), EC 1.1.1.85
   NAD-c + 3-Isopropylmalate-c ⇌ H-e + NADH-c + 2-isopropyl-3-oxosuccinate-c  (cytosol)
   Genes: Malb_4 or Malb_4

4. 2-Oxo-4-methyl-3-carboxypentanoate decarboxylation (rxn01208_c)
   H-e + 2-isopropyl-3-oxosuccinate-c → CO2-e + 4MOP-c  (cytosol)
   Genes: Malb_4

5. rxn00735 (rxn00735_c), EC 1.1.1.85
   NADH-c + CO2-e + 2-Oxobutyrate-c ⇌ NAD-c + D-erythro-3-Methylmalate-c  (cytosol)
   Genes: Malb_4

6. (R)-2,3-Dihydroxy-3-methylbutanoate:NADP+ oxidoreductase (rxn03068_c), EC 1.1.1.86
   NADP-c + 2-3-Dihydroxy-isovalerate-c ⇌ H-e + NADPH-c + 2-Oxo-3-hydroxyisovalerate-c  (cytosol)
   Genes: Malb_1575 or Malb_1575

7. 3-Isopropylmalate hydro-lyase (rxn02811_c), EC 4.2.1.33
   3-Isopropylmalate-c ⇌ H2O-e + 2-Isopropylmaleate-c  (cytosol)
   Genes: Malb_1805 or Malb_1656 or (Malb_1656 and Malb_1805)

8. 2-Isopropylmalate hydro-lyase (rxn02789_c), EC 4.2.1.33
   2-Isopropylmalate-c ⇌ H2O-e + 2-Isopropylmaleate-c  (cytosol)
   Genes: Malb_1805 or Malb_1656 or (Malb_1656 and Malb_1805)

9. 3-Carboxy-3-hydroxy-4-methylpentanoate 3-methyl-2-oxobutanoate-lyase (rxn00902_c), EC 2.3.3.13, 4.1.3.12
   H2O-e + Acetyl-CoA-c + 3-Methyl-2-oxobutanoate-c → H-e + CoA-c + 2-Isopropylmalate-c  (cytosol)
   Genes: Malb_2110

10. (R)-2,3-Dihydroxy-3-methylpentanoate hydro-lyase (rxn03437_c), EC 4.2.1.9
   2-3-Dihydroxy-3-methylvalerate-c → H2O-e + 3MOP-c  (cytosol)
   Genes: Malb_1322

Genes: Malb_2110, Malb_1575, Malb_1805, Malb_1656, Malb_4, Malb_1322